One subsystem of 28127.0 (lanl/friendlyNets), a genome-scale metabolic model of Hoylesella buccalis: 19 reactions and 6 genes.
The model file names no subsystems; reactions are grouped by the subsystem or pathway that their identifiers have in BiGG, VMH, KEGG or MetaCyc, so a group may be only a fragment of its pathway.

1. ATP:cob(I)yrinic acid-a,c-diamide Cobeta-adenosyltransferase, EC 2.5.1.17
   Cob(I)yrinate diamide + ATP + H+ => Triphosphate + Adenosyl cobyrinate diamide  (cytosol)
   Genes: UEA64050.1

2. L-Glutamate:tRNA(Glu) ligase (AMP-forming), EC 6.1.1.17, 6.1.1.24
   tRNA-Glu + ATP + L-Glutamate => L-Glutamyl-tRNA-Glu + PPi + AMP + H+  (cytosol)
   Genes: UEA63621.1

3. coproporphyrinogen-III:S-adenosyl-L-methionine oxidoreductase(decarboxylating), EC 1.3.98.3, 1.3.99.22
   CoproporphyrinogenIII + 2 S-Adenosyl-L-methionine => ProtoporphyrinogenIX + 2 5'-Deoxyadenosine + 2 CO2 + 2 L-Methionine  (cytosol)
   Genes: UEA61878.1

4. Protoporphyrinogen-IX:oxygen oxidoreductase, EC 1.3.3.4
   3 O2 + 2 ProtoporphyrinogenIX => 2 Protoporphyrin + 6 H2O  (cytosol)
   Genes: UEA64274.1

5. protoporphyrinogen oxidase, EC 1.3.3.4
   3 O2 + ProtoporphyrinogenIX <=> 3 H2O2 + Protoporphyrin  (cytosol)
   Genes: UEA64274.1

6. ATP:cobinamide Cobeta-adenosyltransferase, EC 2.5.1.17
   Cobinamide + ATP + H+ => Adenosyl cobinamide + Triphosphate  (cytosol)
   Genes: UEA64050.1

7. Adenosyl cobinamide kinase, EC 2.7.1.156
   ATP + Adenosyl cobinamide => Adenosyl cobinamide phosphate + ADP + H+  (cytosol)

8. Adenosyl cobinamide phosphate guanyltransferase, EC 2.7.7.62
   GTP + Adenosyl cobinamide phosphate => Adenosylcobinamide-GDP + PPi + H+  (cytosol)

9. Adenosylcobalamin 5'-phosphate synthase, EC 2.7.8.26
   alpha-Ribazole + Adenosylcobinamide-GDP => H+ + GMP + Calomide  (cytosol)

10. ATP:cob(I)alamin Co-beta-adenosyltransferase, EC 2.5.1.17
   ATP + Cbl => Calomide + Triphosphate  (cytosol)
   Genes: UEA64050.1

11. 5-aminolevulinate hydro-lyase (adding 5-aminolevulinate and cyclizing; porphobilinogen-forming), EC 4.2.1.24
   2 5-Aminolevulinate => 2 H2O + H+ + Porphobilinogen  (cytosol)

12. porphobilinogen:(4-[2-carboxyethyl]-3-[carboxymethyl]pyrrol-2-yl)methyltransferase (hydrolysing), EC 2.5.1.61, 4.3.1.8
   4 Porphobilinogen + H2O => 4 NH3 + Hydroxymethylbilane  (cytosol)

13. Hydroxymethylbilane hydro-lyase(cyclizing), EC 4.2.1.75
   Hydroxymethylbilane <=> UroporphyrinogenIII + H2O  (cytosol)
   Genes: UEA63728.1 or UEA61890.1

14. S-Adenosyl-L-methionine:uroporphyrin-III C-methyltransferase, EC 2.1.1.107
   2 S-Adenosyl-L-methionine + UroporphyrinogenIII => 2 S-Adenosyl-homocysteine + H+ + Precorrin 2  (cytosol)

15. S-Adenosyl-L-methionine:uroporphyrin-III C-methyltransferase, EC 1.3.1.76
   Precorrin 2 + NAD => Sirohydrochlorin + NADH + 2 H+  (cytosol)

16. S-Adenosyl-L-methionine:uroporphyrin-III C-methyltransferase, EC 4.99.1.4
   Sirohydrochlorin + Fe2+ => 2 H+ + Siroheme  (cytosol)

17. Nicotinate-nucleotide:dimethylbenzimidazole phospho-D-ribosyltransferase, EC 2.4.2.21
   Nicotinate ribonucleotide + Dimethylbenzimidazole => H+ + Niacin + alpha-Ribazole 5'-phosphate  (cytosol)

18. alpha-ribazole 5-phosphate phosphatase, EC 3.1.3.73
   alpha-Ribazole 5'-phosphate + H2O => alpha-Ribazole + Phosphate  (cytosol)

19. 7(1)-hydroxychlorophyll-a:NAD+ oxidoreductase, EC 1.1.1.294
   NAD + 7(1)-Hydroxychlorophyll a => NADH + H+ + Chlorophyll b  (cytosol)

Genes: UEA63728.1, UEA61890.1, UEA64050.1, UEA63621.1, UEA61878.1, UEA64274.1

Subsystem: Porphyrin and chlorophyll metabolism